One subsystem of blankName (saracardoso/Metabolic_Models), a genome-scale metabolic model of Homo sapiens: 49 reactions and 16 genes.

1. MAR08275, EC 2.4.1.206
   LacCer pool + UDP-N-acetylglucosamine -> H+ + lc3Cer + UDP  (Golgi apparatus)
   Genes: B3GNT5
   KEGG R05971; MetaNetX MNXR96198 Closed in the default model.

2. MAR08276, EC 2.4.1.-
   lc3Cer + UDP-galactose -> H+ + lc4Cer + UDP  (Golgi apparatus)
   Genes: B3GALT5
   KEGG R06006; MetaNetX MNXR96167 Closed in the default model.

3. MAR08262, EC 2.4.1.69
   GDP-L-fucose + lc4Cer -> GDP + H+ + type I H glycolipid  (Golgi apparatus)
   Genes: FUT1 or FUT2
   MetaNetX MNXR99725 Closed in the default model.

4. MAR08263
   type I H glycolipid + UDP-N-acetyl-D-galactosamine -> H+ + type I A glycolipid + UDP  (Golgi apparatus)
   Genes: ABO
   MetaNetX MNXR95168 Closed in the default model.

5. MAR08264, EC 2.4.1.65
   GDP-L-fucose + type I A glycolipid -> fucacgalfucgalacglcgalgluside heparan sulfate + GDP + H+  (Golgi apparatus)
   Genes: FUT5 or FUT6 or FUT3
   KEGG R06162; MetaNetX MNXR99741 Closed in the default model.

6. MAR08267, EC 2.4.1.40
   type I H glycolipid + UDP-galactose -> H+ + type I B glycolipid + UDP  (Golgi apparatus)
   Genes: ABO
   MetaNetX MNXR95170 Closed in the default model.

7. MAR08268, EC 2.4.1.65
   GDP-L-fucose + type I B glycolipid -> fucgalfucgalacglcgalgluside heparan sulfate + GDP + H+  (Golgi apparatus)
   Genes: FUT5 or FUT6 or FUT3
   KEGG R06162; MetaNetX MNXR99745 Closed in the default model.

8. MAR08271, EC 2.4.1.65
   GDP-L-fucose + type I H glycolipid -> GDP + glycolipid + H+  (Golgi apparatus)
   Genes: FUT5 or FUT6 or FUT3
   MetaNetX MNXR99743 Closed in the default model.

9. Fucosyltransferase 3 (Galactoside 3 (4)-L-Fucosyltransferase, Lewis Blood Group Included) 1, EC 2.4.1.65
   GDP-L-fucose + type I H glycolipid -> GDP + H+ + Leb Glycolipid  (Golgi apparatus)
   Genes: FUT3
   Evidence: PMID 12424536, 12493760, 1977660
   MetaNetX MNXR99739 Closed in the default model.

10. MAR08318, EC 2.4.99.6
   CMP-N-acetylneuraminate + lc4Cer -> acngalacglcgalgluside heparan sulfate + CMP + H+  (Golgi apparatus)
   Genes: ST3GAL4 or ST3GAL3
   MetaNetX MNXR104549 Closed in the default model.

11. MAR08319
   acngalacglcgalgluside heparan sulfate + GDP-L-fucose -> GDP + H+ + IV3Neu5Ac,III4Fuc-Lc4Cer  (Golgi apparatus)
   Genes: FUT3
   MetaNetX MNXR99739 Closed in the default model.

12. MAR08277, EC 2.4.1.-
   lc3Cer + UDP-galactose -> H+ + lactoneotetraosylceramide + UDP  (Golgi apparatus)
   Genes: B3GNT3
   MetaNetX MNXR96173 Closed in the default model.

13. MAR08278, EC 2.4.1.-
   lactoneotetraosylceramide + UDP-N-acetylglucosamine -> H+ + nLc5Cer + UDP  (Golgi apparatus)
   Genes: B3GNT2
   MetaNetX MNXR96169 Closed in the default model.

14. MAR08279, EC 2.4.1.-
   nLc5Cer [Golgi apparatus] + UDP-galactose [Golgi apparatus] -> H+ [Golgi apparatus] + nLc6Cer [cytosol] + UDP [Golgi apparatus]
   Genes: B3GNT3
   MetaNetX MNXR96177 Closed in the default model.

15. UDP-GlcNac:Betagal Beta-1, 3-N-Acetylglucosaminyltransferase 3, Golgi Apparatus
   nLc5Cer + UDP-galactose -> H+ + nLc6Cer + UDP  (Golgi apparatus)
   Genes: B3GNT3
   Evidence: PMID 10072769
   MetaNetX MNXR96177 Closed in the default model.

16. MAR08291, EC 2.4.1.69
   GDP-L-fucose + nLc6Cer -> GDP + H+ + VI2Fuc-nLc6  (Golgi apparatus)
   Genes: FUT1 or FUT2
   KEGG R06035; MetaNetX MNXR99731 Closed in the default model.

17. MAR08292, EC 2.4.1.40
   UDP-N-acetyl-D-galactosamine + VI2Fuc-nLc6 -> acgalfucgalacglcgal14acglcgalgluside heparan sulfate + H+ + UDP  (Golgi apparatus)
   Genes: ABO
   MetaNetX MNXR95178 Closed in the default model.

18. MAR08293, EC 2.4.1.-
   acgalfucgalacglcgal14acglcgalgluside heparan sulfate + UDP-galactose -> galacgalfucgalacglcgal14acglcgalgluside heparan sulfate + H+ + UDP  (Golgi apparatus)
   Genes: B3GNT3
   MetaNetX MNXR96179 Closed in the default model.

19. MAR08294, EC 2.4.1.69
   galacgalfucgalacglcgal14acglcgalgluside heparan sulfate + GDP-L-fucose -> fucgalacgalfucgalacglcgal14acglcgalgluside heparan sulfate + GDP + H+  (Golgi apparatus)
   Genes: FUT1 or FUT2
   MetaNetX MNXR99733 Closed in the default model.

20. MAR08295, EC 2.4.1.40
   fucgalacgalfucgalacglcgal14acglcgalgluside heparan sulfate + UDP-N-acetyl-D-galactosamine -> H+ + type IIIAb + UDP  (Golgi apparatus)
   Genes: ABO
   MetaNetX MNXR95180 Closed in the default model.

21. MAR08298, EC 2.4.1.40
   UDP-galactose + VI2Fuc-nLc6 -> galfucgalacglcgal14acglcgalgluside heparan sulfate + H+ + UDP  (Golgi apparatus)
   Genes: ABO
   MetaNetX MNXR95182 Closed in the default model.

22. MAR08330, EC 2.4.1.-
   GDP-L-fucose + VI2Fuc-nLc6 -> fucfucgalacglcgal14acglcgalgluside heparan sulfate + GDP + H+  (Golgi apparatus)
   Genes: FUT9
   MetaNetX MNXR99757 Closed in the default model.

23. MAR08331, EC 2.4.1.-
   fucfucgalacglcgal14acglcgalgluside heparan sulfate + GDP-L-fucose -> fucfucfucgalacglcgal14acglcgalgluside heparan sulfate + GDP + H+  (Golgi apparatus)
   Genes: FUT9
   MetaNetX MNXR99759 Closed in the default model.

24. MAR08305
   nLc6Cer + UDP-N-acetylglucosamine -> H+ + nLc7Cer + UDP  (Golgi apparatus)
   Genes: B3GNT2
   KEGG R05974; MetaNetX MNXR96171 Closed in the default model.

25. MAR08306, EC 2.4.1.-
   nLc7Cer + UDP-galactose -> H+ + nLc8Cer + UDP  (Golgi apparatus)
   Genes: B3GNT3
   KEGG R06097; MetaNetX MNXR96183 Closed in the default model.

26. MAR08307, EC 2.4.1.-
   GDP-L-fucose + nLc8Cer -> fucgalacglc13galacglcgal14acglcgalgluside heparan sulfate + GDP + H+  (Golgi apparatus)
   Genes: FUT9
   MetaNetX MNXR99769 Closed in the default model.

27. MAR08308, EC 2.4.1.-
   fucgalacglc13galacglcgal14acglcgalgluside heparan sulfate + GDP-L-fucose -> fucfucgalacglc13galacglcgal14acglcgalgluside heparan sulfate + GDP + H+  (Golgi apparatus)
   Genes: FUT9
   MetaNetX MNXR99747 Closed in the default model.

28. MAR08309, EC 2.4.1.-
   fucfucgalacglc13galacglcgal14acglcgalgluside heparan sulfate + GDP-L-fucose -> fucfucfucgalacglc13galacglcgal14acglcgalgluside heparan sulfate + GDP + H+  (Golgi apparatus)
   Genes: FUT9
   MetaNetX MNXR99749 Closed in the default model.

29. MAR08316, EC 2.4.1.150
   nLc6Cer + UDP-N-acetylglucosamine -> G00077 + H+ + UDP  (Golgi apparatus)
   Genes: GCNT2
   KEGG R06189; MetaNetX MNXR100079 Closed in the default model.

30. MAR08317, EC 2.4.1.-
   G00077 [Golgi apparatus] + UDP-galactose [Golgi apparatus] -> H+ [cytosol] + iso-nLc8Cer [cytosol] + UDP [Golgi apparatus]
   Genes: B3GNT3
   MetaNetX MNXR96181 Closed in the default model.

31. UDP-GlcNac:Betagal Beta-1, 3-N-Acetylglucosaminyltransferase 3, Golgi Apparatus
   G00077 + UDP-galactose -> H+ + UDP + I-Antigen  (Golgi apparatus)
   Genes: B3GNT3
   Evidence: PMID 10072769
   MetaNetX MNXR96181 Closed in the default model.

32. Galactoside 2-Alpha-L-Fucosyltransferase 1, EC 2.4.1.69
   2 GDP-L-fucose + I-Antigen -> fucfucgalacglcgalacglcgal14acglcgalgluside heparan sulfate + 2 GDP + 2 H+  (Golgi apparatus)
   Genes: FUT1
   Evidence: PMID 2118655
   MetaNetX MNXR99731 Closed in the default model.

33. MAR08302, EC 2.4.1.40
   fucfucgalacglcgalacglcgal14acglcgalgluside heparan sulfate + 2 UDP-galactose -> galgalfucfucgalacglcgalacglcgal14acglcgalgluside heparan sulfate + 2 H+ + 2 UDP  (Golgi apparatus)
   Genes: ABO
   MetaNetX MNXR95184 Closed in the default model.

34. MAR08332, EC 2.4.1.-
   GDP-L-fucose + nLc6Cer -> GDP + H+ + V3Fuc-nLc6Cer  (Golgi apparatus)
   Genes: FUT9
   KEGG R06038; MetaNetX MNXR99761 Closed in the default model.

35. MAR08333, EC 2.4.1.-
   GDP-L-fucose + V3Fuc-nLc6Cer -> fucfuc132galacglcgal14acglcgalgluside heparan sulfate + GDP + H+  (Golgi apparatus)
   Genes: FUT9
   MetaNetX MNXR99763 Closed in the default model.

36. MAR08334, EC 2.4.1.-
   GDP-L-fucose + nLc6Cer -> GDP + H+ + III3Fuc-nLc6Cer  (Golgi apparatus)
   Genes: FUT9
   KEGG R06230; MetaNetX MNXR99768 Closed in the default model.

37. MAR08337, EC 2.4.99.10
   CMP-N-acetylneuraminate + nLc6Cer -> CMP + H+ + VI3NeuAc-nLc6Cer  (Golgi apparatus)
   Genes: ST3GAL6
   KEGG R06037; MetaNetX MNXR104553 Closed in the default model.

38. MAR08280, EC 2.4.1.69
   GDP-L-fucose + lactoneotetraosylceramide -> GDP + H+ + type II H glycolipid  (Golgi apparatus)
   Genes: FUT1 or FUT2
   MetaNetX MNXR99727 Closed in the default model.

39. MAR08281, EC 2.4.1.40
   type II H glycolipid + UDP-galactose -> galfuc12gal14acglcgalgluside heparan sulfate + H+ + UDP  (Golgi apparatus)
   Genes: ABO
   MetaNetX MNXR95172 Closed in the default model.

40. MAR08284, EC 2.4.1.40
   type II H glycolipid + UDP-N-acetyl-D-galactosamine -> acgalfuc12gal14acglcgalgluside heparan sulfate + H+ + UDP  (Golgi apparatus)
   Genes: ABO
   MetaNetX MNXR95174 Closed in the default model.

41. MAR08285, EC 2.4.1.-
   acgalfuc12gal14acglcgalgluside heparan sulfate + UDP-galactose -> galacgalfuc12gal14acglcgalgluside heparan sulfate + H+ + UDP  (Golgi apparatus)
   Genes: B3GNT3
   MetaNetX MNXR96175 Closed in the default model.

42. MAR08286, EC 2.4.1.69
   galacgalfuc12gal14acglcgalgluside heparan sulfate + GDP-L-fucose -> GDP + H+ + type III H glycolipid  (Golgi apparatus)
   Genes: FUT1 or FUT2
   MetaNetX MNXR99729 Closed in the default model.

43. MAR08288, EC 2.4.1.40
   type III H glycolipid + UDP-N-acetyl-D-galactosamine -> H+ + type III A glycolipid + UDP  (Golgi apparatus)
   Genes: ABO
   KEGG R06197; MetaNetX MNXR95176 Closed in the default model.

44. MAR08287, EC 2.4.1.-
   GDP-L-fucose + type II H glycolipid -> GDP + glycolipid + H+  (Golgi apparatus)
   Genes: FUT9
   MetaNetX MNXR99755 Closed in the default model.

45. Alpha- (1, 3)-Fucosyltransferase, EC 2.4.1.152
   GDP-L-fucose + type II H glycolipid -> GDP + H+ + Ley Glycolipid  (Golgi apparatus)
   Genes: FUT9
   Evidence: PMID 10386598
   MetaNetX MNXR99751 Closed in the default model.

46. MAR08322, EC 2.4.1.-
   GDP-L-fucose + lactoneotetraosylceramide -> GDP + H+ + lacto-N-fucopentaosyl-III-ceramide  (Golgi apparatus)
   Genes: FUT9
   MetaNetX MNXR99751 Closed in the default model.

47. MAR08325, EC 2.4.99.10
   CMP-N-acetylneuraminate + lactoneotetraosylceramide -> CMP + H+ + sialyl-3-paragloboside  (Golgi apparatus)
   Genes: ST3GAL6
   MetaNetX MNXR104551 Closed in the default model.

48. MAR08326, EC 2.4.1.-
   GDP-L-fucose + sialyl-3-paragloboside -> GDP + H+ + IV3NeuAc,III3Fuc-nLc4Cer  (Golgi apparatus)
   Genes: FUT9
   KEGG R06075; MetaNetX MNXR99753 Closed in the default model.

49. MAR08327, EC 2.4.99.-
   CMP-N-acetylneuraminate + sialyl-3-paragloboside -> 3,8-LD1 + CMP + H+  (Golgi apparatus)
   Genes: ST8SIA5
   KEGG R06032; MetaNetX MNXR104590 Closed in the default model.

Genes: FUT1, FUT2, ABO, FUT5, FUT6, FUT3, B3GNT5, B3GALT5, B3GNT3, B3GNT2, FUT9, GCNT2, ST3GAL4, ST3GAL3, ST3GAL6, ST8SIA5

Subsystem: Blood group biosynthesis